Terpenoid backbone biosynthesis in Streptococcus pyogenes A20
Subsystem of 1235829.3 (emmamglass/PATHGENN), a genome-scale metabolic model of Streptococcus pyogenes A20. It holds 12 reactions and 12 genes.
The model file names no subsystems; reactions are grouped by the subsystem or pathway that their identifiers have in BiGG, VMH, KEGG or MetaCyc, so a group may be only a fragment of its pathway.
The model names genes by KEGG entries, such as sds:SDEG_0125. These are probably homologs, not this organism's own genes.

1. Cdp-Me Kinase, EC 2.7.1.148
   4--cytidine5-diphospho-2-C-methyl-D-erythritol + ATP <=> 2-phospho-4--cytidine5-diphospho-2-C-methyl-D-erythritol + ADP + H+  (cytosol)
   Genes: sds:SDEG_0125 or sdg:SDE12394_00460 or sda:GGS_0116

2. (E)-4-hydroxy-3-methylbut-2-en-1-yl diphosphate reductase, EC 1.17.1.2
   1-Hydroxy-2-methyl-2-butenyl 4-diphosphate + NADH + H+ => DMAPP + H2O + NAD  (cytosol)
   Genes: piv:NCTC13079_00754 or sth:STH1670

3. (2E,6E)-farnesyl diphosphate synthetase, EC 2.5.1.1
   Isopentenyldiphosphate + DMAPP => PPi + H+ + Geranyldiphosphate  (cytosol)
   Genes: spy:SPy_1498

4. (2E,6E)-farnesyl diphosphate synthase, EC 2.5.1.10
   Geranyldiphosphate + Isopentenyldiphosphate => Farnesyldiphosphate + PPi + H+  (cytosol)
   Genes: spy:SPy_1498

5. Trans,Trans-Farnesyl-Diphosphate:Isopentenyl-Diphosphate Farnesyltranstransferase, EC 2.5.1.29
   Isopentenyldiphosphate + Farnesyldiphosphate => Geranylgeranyl diphosphate + PPi + H+  (cytosol)
   Genes: spy:SPy_1498

6. Isopentenylpyrophosphate Isomerase, EC 5.3.3.2
   Isopentenyldiphosphate <=> DMAPP  (cytosol)
   Genes: spy:SPy_0879

7. (E)-4-hydroxy-3-methylbut-2-en-1-yl diphosphate reductase, EC 1.17.1.2
   NADPH + H+ + 1-Hydroxy-2-methyl-2-butenyl 4-diphosphate => Isopentenyldiphosphate + H2O + NADP  (cytosol)
   Genes: piv:NCTC13079_00754 or sth:STH1670

8. Di-Trans,Poly-Cis-Decaprenyl-Diphosphate:Isopentenyl-Diphosphate, EC 2.5.1.31
   trans,trans,cis-Geranylgeranyl diphosphate + 7 Isopentenyldiphosphate => 7 PPi + 7 H+ + Bactoprenyl diphosphate  (cytosol)
   Genes: spy:SPy_1965

9. Hydroxymethylglutaryl-Coa Reductase, EC 1.1.1.88
   Mevalonic acid + 2 NAD + CoA <=> HMG-CoA + 2 NADH + 2 H+  (cytosol)
   Genes: spy:SPy_0880

10. 1-Deoxy-D-xylulose-5-phosphate isomeroreductase, EC 1.1.1.267
   2-C-methyl-D-erythritol4-phosphate + NADP <=> 1-deoxy-D-xylulose5-phosphate + NADPH + H+  (cytosol)
   Genes: psim:KR76_10670

11. Atp:(R)-5-Phosphomevalonate Phosphotransferase, EC 2.7.4.2
   5-phosphomevalonate + ATP + H+ <=> 5-diphosphomevalonate + ADP  (cytosol)
   Genes: spy:SPy_0878

12. Atp:(R)-5-Diphosphomevalonate Carboxy-Lyase (Adding Atp; Isopentenyl-Diphosphate-Forming), EC 4.1.1.33
   5-diphosphomevalonate + ATP => Isopentenyldiphosphate + ADP + Phosphate + CO2  (cytosol)
   Genes: spy:SPy_0877